One subsystem of Lactobacillus plantarum strain ATCC 8014 (Tjmoutinho/Lactobacillus), a genome-scale metabolic model of Lactiplantibacillus plantarum: 3 reactions and 3 genes.
The model file names no subsystems; reactions are grouped by the subsystem or pathway that their identifiers have in BiGG, VMH, KEGG or MetaCyc, so a group may be only a fragment of its pathway.

1. N-Acetyl-beta-alanine amidohydrolase, EC 3.5.1.21
   H2O + N-Acetyl-beta-alanine <=> Acetate + beta-Alanine  (cytosol)
   Genes: 1590_._586_._peg_._1981

2. beta-alanyl-CoA ammonia-lyase (acryloyl-CoA-forming), EC 4.3.1.6
   beta-Alanyl-CoA <=> NH3 + Acrylyl-CoA  (cytosol)
   Genes: 1590_._586_._peg_._2184

3. L-aspartate 1-carboxy-lyase (beta-alanine-forming), EC 4.1.1.11, 4.1.1.15
   L-Aspartate + H+ => CO2 + beta-Alanine  (cytosol)
   Genes: 1590_._586_._peg_._1657

Genes: 1590_._586_._peg_._1981, 1590_._586_._peg_._2184, 1590_._586_._peg_._1657

Subsystem: beta-Alanine metabolism